SRR9220016.asm1 (Gibbons-Lab/2021_microbiome_course_data): Murein Biosynthesis
Organism: an organism or community that the file does not name
15 reactions and 19 genes.
The model file names no subsystems; reactions are grouped by the subsystem or pathway that their identifiers have in BiGG, VMH, KEGG or MetaCyc, so a group may be only a fragment of its pathway.

1. Murein polymerizing transglycosylase
   2 Undecaprenyl-diphospho-N-acetylmuramoyl-(N-acetylglucosamine)-L-ala-D-glu-meso-2,6-diaminopimeloyl-D-ala-D-ala [cytosol] → 2 H+ [cytosol] + Two linked disacharide pentapeptide murein units (uncrosslinked, middle of chain) [periplasm] + 2 Undecaprenyl diphosphate [cytosol]
   Genes: k141_104_257 or k141_35_143 or k141_90_258 or k141_90_321 or (k141_104_257 and k141_77_42) or (k141_35_143 and k141_77_42) or (k141_77_42 and k141_90_321) or (k141_104_257 and k141_77_42 and k141_90_263) or (k141_109_59 and k141_77_42 and k141_90_263) or (k141_35_143 and k141_77_42 and k141_90_263) or (k141_77_42 and k141_90_263 and k141_90_321)

2. Murein crosslinking transpeptidase 1A:(A2pm->D-ala) (periplasm)
   Two linked disacharide pentapeptide murein units (uncrosslinked, middle of chain) → D-Alanine + Two disacharide linked murein units, pentapeptide crosslinked tetrapeptide (A2pm->D-ala) (middle of chain)  (periplasm)
   Genes: k141_35_143 or k141_73_53 or k141_90_258 or k141_90_321 or (k141_35_143 and k141_73_53 and k141_90_258) or (k141_73_53 and k141_90_258 and k141_90_321)

3. Murein D,D-carboxypeptidase (murein5px4p) (periplasm), EC 3.4.16.4
   H2O + Two disacharide linked murein units, pentapeptide crosslinked tetrapeptide (A2pm->D-ala) (middle of chain) → D-Alanine + Two disacharide linked murein units, tetrapeptide corsslinked tetrapeptide (A2pm->D-ala) (middle of chain)  (periplasm)
   Genes: k141_104_155 or k141_109_85 or k141_110_121 or k141_58_232 or k141_73_50 or k141_79_48

4. Murein L,D-carboxypeptidase (murein5px4p) (periplasm), EC 3.4.17.13
   H2O + Two disacharide linked murein units, pentapeptide crosslinked tetrapeptide (A2pm->D-ala) (middle of chain) → D-Alanyl-D-alanine + Two disacharide linked murein units, tripeptide crosslinked tetrapeptide (A2pm->D-ala) (middle of chain)  (periplasm)
   Genes: k141_40_292 or k141_58_239 or k141_77_87 or k141_79_73 or k141_95_58

5. Murein crosslinking transpeptidase 1B:(A2pm->A2pm) (periplasm)
   Two linked disacharide pentapeptide murein units (uncrosslinked, middle of chain) → D-Alanyl-D-alanine + Two disacharide linked murein units, pentapeptide corsslinked tripeptide (A2pm->A2pm) (middle of chain)  (periplasm)
   Genes: k141_35_143 or k141_40_292 or k141_73_53 or k141_90_321 or k141_95_58

6. Murein L,D-carboxypeptidase (murein5px3p) (periplasm), EC 3.4.17.13
   H2O + Two disacharide linked murein units, pentapeptide corsslinked tripeptide (A2pm->A2pm) (middle of chain) → D-Alanyl-D-alanine + Two disacharide linked murein units, tripeptide crosslinked tripeptide (A2pm->A2pm) (middle of chain)  (periplasm)
   Genes: k141_40_292 or k141_58_239 or k141_77_87 or k141_79_73 or k141_95_58

7. Murein D,D-carboxypeptidase (murein5p5p) (periplasm), EC 3.4.16.4
   H2O + Two linked disacharide pentapeptide murein units (uncrosslinked, middle of chain) → D-Alanine + Two linked disacharide pentapeptide and tetrapeptide murein units (uncrosslinked, middle of chain)  (periplasm)
   Genes: k141_104_155 or k141_109_85 or k141_110_121 or k141_58_232 or k141_73_50 or k141_79_48

8. Murein D,D-carboxypeptidase (murein5p4p) (periplasm), EC 3.4.16.4
   H2O + Two linked disacharide pentapeptide and tetrapeptide murein units (uncrosslinked, middle of chain) → D-Alanine + Two linked disacharide tetrapeptide murein units (uncrosslinked, middle of chain)  (periplasm)
   Genes: k141_104_155 or k141_109_85 or k141_110_121 or k141_58_232 or k141_73_50 or k141_79_48

9. Murein L,D-carboxypeptidase (murein4p4p) (periplasm), EC 3.4.17.13
   H2O + Two linked disacharide tetrapeptide murein units (uncrosslinked, middle of chain) → D-Alanine + Two linked disacharide tetrapeptide and tripeptide murein units (uncrosslinked, middle of chain)  (periplasm)
   Genes: k141_40_292 or k141_58_239 or k141_77_87 or k141_79_73 or k141_95_58

10. Murein L,D-carboxypeptidase (murein4p3p) (periplasm), EC 3.4.17.13
   H2O + Two linked disacharide tetrapeptide and tripeptide murein units (uncrosslinked, middle of chain) → D-Alanine + Two linked disacharide tripeptide murein units (uncrosslinked, middle of chain)  (periplasm)
   Genes: k141_40_292 or k141_58_239 or k141_77_87 or k141_79_73 or k141_95_58

11. Murein L,D-carboxypeptidase (murein5p5p) (periplasm), EC 3.4.17.13
   H2O + Two linked disacharide pentapeptide murein units (uncrosslinked, middle of chain) → D-Alanyl-D-alanine + Two linked disacharide pentapeptide and tripeptide murein units (uncrosslinked, middle of chain)  (periplasm)
   Genes: k141_40_292 or k141_58_239 or k141_77_87 or k141_79_73 or k141_95_58

12. Murein D,D-carboxypeptidase (murein5p3p) (periplasm), EC 3.4.16.4
   H2O + Two linked disacharide pentapeptide and tripeptide murein units (uncrosslinked, middle of chain) → D-Alanine + Two linked disacharide tetrapeptide and tripeptide murein units (uncrosslinked, middle of chain)  (periplasm)
   Genes: k141_104_155 or k141_109_85 or k141_110_121 or k141_58_232 or k141_73_50 or k141_79_48

13. Murein polymerizing transglycosylase 2 (three linked units)
   Two linked disacharide pentapeptide murein units (uncrosslinked, middle of chain) [periplasm] + Undecaprenyl-diphospho-N-acetylmuramoyl-(N-acetylglucosamine)-L-ala-D-glu-meso-2,6-diaminopimeloyl-D-ala-D-ala [cytosol] → H+ [cytosol] + Three linked disacharide pentapeptide murein units (uncrosslinked, middle of chain) [periplasm] + Undecaprenyl diphosphate [cytosol]
   Genes: k141_104_257 or k141_35_143 or k141_90_321 or (k141_104_257 and k141_77_42) or (k141_35_143 and k141_77_42) or (k141_77_42 and k141_90_321) or (k141_104_257 and k141_77_42 and k141_90_263) or (k141_109_59 and k141_77_42 and k141_90_263) or (k141_35_143 and k141_77_42 and k141_90_263) or (k141_77_42 and k141_90_263 and k141_90_321)

14. Murein crosslinking transpeptidase 1A:(A2pm->D-ala) (periplasm)
   Three linked disacharide pentapeptide murein units (uncrosslinked, middle of chain) → 2 D-Alanine + Three disacharide linked murein units (pentapeptide crosslinked tetrapeptide (A2pm->D-ala) tetrapeptide corsslinked tetrapeptide (A2pm->D-ala)) (middle of chain)  (periplasm)
   Genes: k141_35_143 or k141_73_53 or k141_90_258 or k141_90_321 or (k141_35_143 and k141_73_53 and k141_90_258) or (k141_73_53 and k141_90_258 and k141_90_321)

15. Murein D,D-carboxypeptidase (murein5px4px4p) (periplasm), EC 3.4.16.4
   H2O + Three disacharide linked murein units (pentapeptide crosslinked tetrapeptide (A2pm->D-ala) tetrapeptide corsslinked tetrapeptide (A2pm->D-ala)) (middle of chain) → D-Alanine + Three disacharide linked murein units (tetrapeptide crosslinked tetrapeptide (A2pm->D-ala) & tetrapeptide corsslinked tetrapeptide (A2pm->D-ala)) (middle of chain)  (periplasm)
   Genes: k141_104_155 or k141_109_85 or k141_110_121 or k141_58_232 or k141_73_50 or k141_79_48